Fatty acid metabolism - Acidothermus cellulolyticus
KEGG pathway ace01212
Organism: Acidothermus cellulolyticus (Prokaryotes > Bacteria > Actinomycetota > Acidothermus)
Projected from a reference pathway through KEGG orthologs, so not all of it need apply to this organism.
Class: Pathway map

Fatty acid biosynthesis, initiation (module M00082, complete in this genome):
1. Acetyl-CoA => Malonyl-CoA. ATP + Acetyl-CoA + HCO3- <=> ADP + Orthophosphate + Malonyl-CoA (R00742, EC 6.4.1.2). Catalysed by acetyl-CoA carboxylase, biotin carboxylase subunit: Acel_0548; acetyl-CoA carboxylase biotin carboxyl carrier protein: Acel_0549; acetyl-CoA/propionyl-CoA carboxylase carboxyl transferase subunit: Acel_0874.
2. Malonyl-CoA => Malonyl-[acyl-carrier protein]. Malonyl-CoA + Acyl-carrier protein <=> CoA + Malonyl-[acyl-carrier protein] (R01626, EC 2.3.1.39). Catalysed by [acyl-carrier-protein] S-malonyltransferase: Acel_0878.
3. From the substrate of step 1: Acetyl-CoA => Acetyl-[acyl-carrier protein]. Reaction R01624. No gene is listed for this step.
4. Acetyl-[acyl-carrier protein] + Malonyl-[acyl-carrier protein] => Acetoacetyl-[acp]. Acetyl-[acyl-carrier protein] + Malonyl-[acyl-carrier protein] <=> Acetoacetyl-[acp] + CO2 + Acyl-carrier protein (R04355, EC 2.3.1.179). Catalysed by 3-oxoacyl-[acyl-carrier-protein] synthase II: Acel_0875, Acel_1199.
* Alternative to steps 3-4: Acetyl-CoA + Malonyl-[acyl-carrier protein] => Acetoacetyl-[acp]. Acetyl-CoA + Malonyl-[acyl-carrier protein] <=> Acetoacetyl-[acp] + CoA + CO2 (R10707, EC 2.3.1.180). Catalysed by 3-oxoacyl-[acyl-carrier-protein] synthase III: Acel_0877.

Further reactions:
* Acetoacetyl-[acp] => (3R)-3-Hydroxybutanoyl-[acyl-carrier protein]. (3R)-3-Hydroxybutanoyl-[acyl-carrier protein] + NADP+ <=> Acetoacetyl-[acp] + NADPH + H+ (R04533, EC 1.1.1.100). Catalysed by 3-oxoacyl-[acyl-carrier protein] reductase: Acel_1151.
* But-2-enoyl-[acyl-carrier protein] => Butyryl-[acp]. Butyryl-[acp] + NADP+ <=> But-2-enoyl-[acyl-carrier protein] + NADPH + H+ (R04430, EC 1.3.1.104). Catalysed by enoyl-[acyl-carrier protein] reductase III: Acel_1197.
* Butyryl-[acp] + Malonyl-[acyl-carrier protein] => 3-Oxohexanoyl-[acp]. Butyryl-[acp] + Malonyl-[acyl-carrier protein] <=> 3-Oxohexanoyl-[acp] + CO2 + Acyl-carrier protein (R04952, EC 2.3.1.179). Catalysed by 3-oxoacyl-[acyl-carrier-protein] synthase II: Acel_0875, Acel_1199.
* 3-Oxohexanoyl-[acp] => (3R)-3-Hydroxyhexanoyl-[acyl-carrier protein]. (3R)-3-Hydroxyhexanoyl-[acyl-carrier protein] + NADP+ <=> 3-Oxohexanoyl-[acp] + NADPH + H+ (R04953, EC 1.1.1.100). Catalysed by 3-oxoacyl-[acyl-carrier protein] reductase: Acel_1151.
* trans-Hex-2-enoyl-[acp] => Hexanoyl-[acp]. Hexanoyl-[acp] + NADP+ <=> trans-Hex-2-enoyl-[acp] + NADPH + H+ (R04956, EC 1.3.1.104). Catalysed by enoyl-[acyl-carrier protein] reductase III: Acel_1197.
* Hexanoyl-[acp] + Malonyl-[acyl-carrier protein] => 3-Oxooctanoyl-[acp]. Hexanoyl-[acp] + Malonyl-[acyl-carrier protein] <=> 3-Oxooctanoyl-[acp] + CO2 + Acyl-carrier protein (R04957, EC 2.3.1.179). Catalysed by 3-oxoacyl-[acyl-carrier-protein] synthase II: Acel_0875, Acel_1199.
* 3-Oxooctanoyl-[acp] => (3R)-3-Hydroxyoctanoyl-[acyl-carrier protein]. (3R)-3-Hydroxyoctanoyl-[acyl-carrier protein] + NADP+ <=> 3-Oxooctanoyl-[acp] + NADPH + H+ (R04536, EC 1.1.1.100). Catalysed by 3-oxoacyl-[acyl-carrier protein] reductase: Acel_1151.
* trans-Oct-2-enoyl-[acp] => Octanoyl-[acp]. Octanoyl-[acp] + NADP+ <=> trans-Oct-2-enoyl-[acp] + NADPH + H+ (R04959, EC 1.3.1.104). Catalysed by enoyl-[acyl-carrier protein] reductase III: Acel_1197.
* Octanoyl-[acp] + Malonyl-[acyl-carrier protein] => 3-Oxodecanoyl-[acp]. Octanoyl-[acp] + Malonyl-[acyl-carrier protein] <=> 3-Oxodecanoyl-[acp] + CO2 + Acyl-carrier protein (R04960, EC 2.3.1.179). Catalysed by 3-oxoacyl-[acyl-carrier-protein] synthase II: Acel_0875, Acel_1199.
* 3-Oxodecanoyl-[acp] => (3R)-3-Hydroxydecanoyl-[acyl-carrier protein]. (3R)-3-Hydroxydecanoyl-[acyl-carrier protein] + NADP+ <=> 3-Oxodecanoyl-[acp] + NADPH (R04534, EC 1.1.1.100). Catalysed by 3-oxoacyl-[acyl-carrier protein] reductase: Acel_1151.
* trans-Dec-2-enoyl-[acp] => Decanoyl-[acp]. Decanoyl-[acp] + NADP+ <=> trans-Dec-2-enoyl-[acp] + NADPH + H+ (R04962, EC 1.3.1.104). Catalysed by enoyl-[acyl-carrier protein] reductase III: Acel_1197.
* Decanoyl-[acp] + Malonyl-[acyl-carrier protein] => 3-Oxododecanoyl-[acp]. Decanoyl-[acp] + Malonyl-[acyl-carrier protein] <=> 3-Oxododecanoyl-[acp] + CO2 + Acyl-carrier protein (R04963, EC 2.3.1.179). Catalysed by 3-oxoacyl-[acyl-carrier-protein] synthase II: Acel_0875, Acel_1199.
* 3-Oxododecanoyl-[acp] => (3R)-3-Hydroxydodecanoyl-[acyl-carrier protein]. (3R)-3-Hydroxydodecanoyl-[acyl-carrier protein] + NADP+ <=> 3-Oxododecanoyl-[acp] + NADPH + H+ (R04964, EC 1.1.1.100). Catalysed by 3-oxoacyl-[acyl-carrier protein] reductase: Acel_1151.
* trans-Dodec-2-enoyl-[acp] => Dodecanoyl-[acyl-carrier protein]. Dodecanoyl-[acyl-carrier protein] + NADP+ <=> trans-Dodec-2-enoyl-[acp] + NADPH + H+ (R04725, EC 1.3.1.104). Catalysed by enoyl-[acyl-carrier protein] reductase III: Acel_1197.
* Dodecanoyl-[acyl-carrier protein] + Malonyl-[acyl-carrier protein] => 3-Oxotetradecanoyl-[acp]. Dodecanoyl-[acyl-carrier protein] + Malonyl-[acyl-carrier protein] <=> 3-Oxotetradecanoyl-[acp] + CO2 + Acyl-carrier protein (R04726, EC 2.3.1.179). Catalysed by 3-oxoacyl-[acyl-carrier-protein] synthase II: Acel_0875, Acel_1199.
* 3-Oxotetradecanoyl-[acp] => (3R)-3-Hydroxytetradecanoyl-[acyl-carrier protein]. (3R)-3-Hydroxytetradecanoyl-[acyl-carrier protein] + NADP+ <=> 3-Oxotetradecanoyl-[acp] + NADPH + H+ (R04566, EC 1.1.1.100). Catalysed by 3-oxoacyl-[acyl-carrier protein] reductase: Acel_1151.
* trans-Tetradec-2-enoyl-[acp] => Tetradecanoyl-[acp]. Tetradecanoyl-[acp] + NADP+ <=> trans-Tetradec-2-enoyl-[acp] + NADPH + H+ (R04967, EC 1.3.1.104). Catalysed by enoyl-[acyl-carrier protein] reductase III: Acel_1197.
* Tetradecanoyl-[acp] + Malonyl-[acyl-carrier protein] => 3-Oxohexadecanoyl-[acp]. Tetradecanoyl-[acp] + Malonyl-[acyl-carrier protein] <=> 3-Oxohexadecanoyl-[acp] + CO2 + Acyl-carrier protein (R04968, EC 2.3.1.179). Catalysed by 3-oxoacyl-[acyl-carrier-protein] synthase II: Acel_0875, Acel_1199.
* 3-Oxohexadecanoyl-[acp] => (3R)-3-Hydroxypalmitoyl-[acyl-carrier protein]. (3R)-3-Hydroxypalmitoyl-[acyl-carrier protein] + NADP+ <=> 3-Oxohexadecanoyl-[acp] + NADPH + H+ (R04543, EC 1.1.1.100). Catalysed by 3-oxoacyl-[acyl-carrier protein] reductase: Acel_1151.
* trans-Hexadec-2-enoyl-[acp] => Hexadecanoyl-[acp]. Hexadecanoyl-[acp] + NADP+ <=> trans-Hexadec-2-enoyl-[acp] + NADPH + H+ (R04970, EC 1.3.1.104). Catalysed by enoyl-[acyl-carrier protein] reductase III: Acel_1197.
* 3-Oxohexanoyl-CoA <=> Butanoyl-CoA + Acetyl-CoA. Acetyl-CoA + Butanoyl-CoA <=> CoA + 3-Oxohexanoyl-CoA (R01177, EC 2.3.1.9). Catalysed by acetyl-CoA C-acetyltransferase: Acel_0672.
* Acetoacetyl-CoA <=> Acetyl-CoA. 2 Acetyl-CoA <=> CoA + Acetoacetyl-CoA (R00238, EC 2.3.1.9). Catalysed by acetyl-CoA C-acetyltransferase: Acel_0672.
* Hexadecanoic acid => Palmitoyl-CoA. ATP + Hexadecanoic acid + CoA <=> AMP + Palmitoyl-CoA + Diphosphate (R01280, EC 6.2.1.3). Catalysed by long-chain-fatty-acid---CoA ligase: Acel_0976.
* Hexadecanoyl-[acp] => 3-Oxostearoyl-[acp]. Hexadecanoyl-[acp] + Malonyl-[acyl-carrier protein] <=> 3-Oxostearoyl-[acp] + Acyl-carrier protein + CO2 (R07762, EC 2.3.1.179). Catalysed by 3-oxoacyl-[acyl-carrier-protein] synthase II: Acel_0875, Acel_1199.
* 3-Oxostearoyl-[acp] => (3R)-3-Hydroxyoctadecanoyl-[acyl-carrier protein]. 3-Oxostearoyl-[acp] + NADPH + H+ <=> (3R)-3-Hydroxyoctadecanoyl-[acyl-carrier protein] + NADP+ (R07763, EC 1.1.1.100). Catalysed by 3-oxoacyl-[acyl-carrier protein] reductase: Acel_1151.

Modules complete in this genome:
* beta-Oxidation, acyl-CoA synthesis (M00086)
* Fatty acid biosynthesis, initiation (M00082)

Related pathways:
* Citrate cycle (TCA cycle)
